# Cardiolipin Biosynthesis CL(a-13:0/a-17:0/i-12:0/i-16:0)[rac] (SMP0366290)

Organism: Homo sapiens
Category: Metabolite Pathway / Metabolic

## Summary
Cardiolipin (CL) is an important component of the inner mitochondrial membrane where it constitutes about 20% of the total lipid composition. It is essential for the optimal function of numerous enzymes that are involved in mitochondrial energy metabolism (Wikipedia). Cardiolipin biosynthesis occurs mainly in the mitochondria, but there also exists an alternative synthesis route for CDP-diacylglycerol that takes place in the endoplasmic reticulum. This second route may supplement this pathway. All membrane-localized enzymes are coloured dark green in the image. First, dihydroxyacetone phosphate (or glycerone phosphate) from glycolysis is used by the cytosolic enzyme glycerol-3-phosphate dehydrogenase [NAD(+)] to synthesize sn-glycerol 3-phosphate. Second, the mitochondrial outer membrane enzyme glycerol-3-phosphate acyltransferase esterifies an acyl-group to the sn-1 position of sn-glycerol 3-phosphate to form 1-acyl-sn-glycerol 3-phosphate (lysophosphatidic acid or LPA). Third, the enzyme 1-acyl-sn-glycerol-3-phosphate acyltransferase converts LPA into phosphatidic acid (PA or 1,2-diacyl-sn-glycerol 3-phosphate) by esterifying an acyl-group to the sn-2 position of the glycerol backbone. PA is then transferred to the inner mitochondrial membrane to continue cardiolipin synthesis. Fourth, magnesium-dependent phosphatidate cytidylyltransferase catalyzes the conversion of PA into CDP-diacylglycerol. Fifth, CDP-diacylglycerol--glycerol-3-phosphate 3-phosphatidyltransferase synthesizes phosphatidylglycerophosphate (PGP). Sixth, phosphatidylglycerophosphatase and protein-tyrosine phosphatase dephosphorylates PGP to form phosphatidylglycerol (PG). Last, cardiolipin synthase catalyzes the synthesis of cardiolipin by transferring a phosphatidyl group from a second CDP-diacylglycerol to PG. It requires a divalent metal cation cofactor.

## Reactions among these elements
1. Dihydroxyacetone phosphate + NADH => Glycerol 3-phosphate + NAD; catalysed by Glycerol-3-phosphate dehydrogenase [NAD(+)], cytoplasmic (GPD1)
2. Anteisotridecanoyl-CoA + Glycerol 3-phosphate => Coenzyme A + LysoPA(a-13:0/0:0); catalysed by Glycerol-3-phosphate acyltransferase (GPAM)
3. LysoPA(a-13:0/0:0) + Anteisoheptadecanoyl-CoA => PA(a-13:0/a-17:0) + Coenzyme A; catalysed by 1-Acyl-sn-glycerol-3-phosphate acyltransferase epsilon (AGPAT5)
4. Cytidine triphosphate + PA(a-13:0/a-17:0) => Pyrophosphate + CDP-DG(a-13:0/a-17:0); catalysed by Phosphatidate cytidylyltransferase 2 (CDS2)
5. CDP-DG(a-13:0/a-17:0) + Glycerol 3-phosphate => PGP(a-13:0/a-17:0) + Cytidine monophosphate; catalysed by CDP-diacylglycerol--glycerol-3-phosphate 3-phosphatidyltransferase, mitochondrial (PGS1)

## Proteins
Glycerol-3-phosphate dehydrogenase [NAD(+)], cytoplasmic (GPD1, P21695); 1-Acyl-sn-glycerol-3-phosphate acyltransferase epsilon (AGPAT5, Q9NUQ2); Phosphatidate cytidylyltransferase 2 (CDS2, O95674); CDP-diacylglycerol--glycerol-3-phosphate 3-phosphatidyltransferase, mitochondrial (PGS1, Q32NB8); Phosphatidylglycerophosphatase and protein-tyrosine phosphatase 1 (PTPMT1, Q8WUK0); Cardiolipin synthase (CRLS1, Q9UJA2); Glycerol-3-phosphate acyltransferase

## Genes in the diagram
GPAM

## Metabolites
Anteisoheptadecanoyl-CoA; Anteisotridecanoyl-CoA; CDP-DG(a-13:0/a-17:0); CDP-DG(i-12:0/i-16:0); Coenzyme A; Cytidine monophosphate; Cytidine triphosphate; Dihydroxyacetone phosphate; Glycerol 3-phosphate; Hydrogen Ion; LysoPA(a-13:0/0:0); NAD; NADH; PA(a-13:0/a-17:0); PG(16:0/16:0); PGP(a-13:0/a-17:0); Phosphate; Pyrophosphate; Water

## References
PMID 16678169, PMID 21173190, PMID 22409430, PMID 18238778, PMID 24549054, PMID 7772607, PMID 14702039, PMID 17974005